One subsystem of Photorhabdus_luminescens_subsp._laumondii_TTO1_SEED_model (yw595/SEED), a genome-scale metabolic model of Photorhabdus laumondii subsp. laumondii TTO1: 3 reactions and 5 genes.

- (S)-3-Hydroxybutyryl-CoA <=> H2O + Crotonyl-CoA in the cytosol. (S)-3-Hydroxybutanoyl-CoA hydro-lyase (EC 4.2.1.17), encoded by (peg.3053) or (peg.4198).
- NADH + H+ + Crotonyl-CoA => NAD + Butyryl-CoA in the cytosol. Butanoyl-CoA:(acceptor) 2,3-oxidoreductase (EC 1.3.1.44), encoded by peg.1128.
- Acetyl-CoA + Formate <=> CoA + Pyruvate in the cytosol. Acetyl-CoA:formate C-acetyltransferase (EC 2.3.1.54), encoded by peg.1526 and peg.1525.

Subsystem: Butanol Biosynthesis